One subsystem of Path2Models BMID000000140214, a genome-scale metabolic model of Sulfurihydrogenibium azorense (strain Az-Fu1 / DSM 15241 / OCM 825): 14 reactions and 21 genes.
The model assigns no subsystems; reactions are grouped by the KEGG pathway of their KEGG reaction, so a group may be only a fragment of its pathway. Arrows are two-way because the pipeline did not curate directions.

- H(+) + UDP-N-acetylmuramoyl-L-alanyl-D-glutamyl-6-carboxy-L-lysyl-D-alanyl-D-alanine + ADP + phosphate <-> UDP-N-acetylmuramoyl-L-alanyl-D-gamma-glutamyl-meso-2,6-diaminoheptanedioate(4-) + ATP + D-alanyl-D-alanine in the intracellular. UDP-N-acetylmuramoyl-L-alanyl-D-glutamyl-meso-2,6-diaminoheptanedioate:D-alanyl-D-alanine ligase(ADP-forming) (EC 6.3.2.10, 6.3.2.15), encoded by SULAZ_0210 or MetaCyc_GHRE_208_MONOMER.
- H(+) + D-alanyl-D-alanine + ADP + phosphate <-> 2 D-alanine zwitterion + ATP in the intracellular. D-alanine:D-alanine ligase (ADP-forming) (EC 6.3.2.4), encoded by SULAZ_1192 or MetaCyc_GHRE_1191_MONOMER.
- H(+) + ADP + UDP-N-acetyl-alpha-D-muramoyl-L-alanyl-gamma-D-glutamyl-L-lysyl-D-alanyl-D-alanine + phosphate <-> ATP + D-alanyl-D-alanine + UDP-N-acetylmuramoyl-L-alanyl-D-gamma-glutamyl-L-lysine(3-) in the intracellular. UDP-N-acetylmuramoyl-L-alanyl-D-glutamyl-L-lysine:alanyl-D-alanine ligase (ADP-forming) (EC 6.3.2.10), encoded by SULAZ_0210.
- H(+) + UDP-N-acetylmuramoyl-L-alanyl-D-gamma-glutamyl-meso-2,6-diaminoheptanedioate(4-) + ADP + phosphate <-> ATP + meso-2,6-diaminopimelic acid dizwitterion + UDP-N-acetylmuramoyl-L-alanyl-D-glutamate(4-) in the intracellular. UDP-N-acetylmuramoyl-L-alanyl-D-glutamate:(L)-meso-2,6-diaminoheptanedioate gamma-ligase (ADP-forming) (EC 6.3.2.13), encoded by SULAZ_0817 or MetaCyc_GHRE_815_MONOMER.
- H(+) + ADP + phosphate + UDP-N-acetylmuramoyl-L-alanyl-D-glutamate(4-) <-> UDP-N-acetylmuramoyl-L-alaninate(3-) + ATP + D-glutamate in the intracellular. UDP-N-acetylmuramoyl-L-alanine:D-glutamate ligase(ADP-forming) (EC 6.3.2.9), encoded by SULAZ_1389 or MetaCyc_GHRE_1386_MONOMER.
- H(+) + UDP-N-acetylmuramoyl-L-alaninate(3-) + ADP + phosphate <-> ATP + L-alanine zwitterion + UDP-N-acetyl-alpha-D-muramate in the intracellular. UDP-N-acetylmuramate:L-alanine ligase (ADP-forming) (EC 6.3.2.8), encoded by SULAZ_1581 or MetaCyc_GHRE_1578_MONOMER.
- H(+) + NADH(2-) + UDP-N-acetyl-3-O-(1-carboxylatovinyl)-alpha-D-glucosamine <-> UDP-N-acetyl-alpha-D-muramate + NAD(+) in the intracellular. UDP-N-acetylmuramate:NADP+ oxidoreductase (EC 1.1.1.158), encoded by SULAZ_1193.
- H(+) + UDP-N-acetyl-3-O-(1-carboxylatovinyl)-alpha-D-glucosamine + NADPH <-> NADP(+) + UDP-N-acetyl-alpha-D-muramate in the intracellular. UDP-N-acetylmuramate:NADP+ oxidoreductase (EC 1.1.1.158), encoded by SULAZ_1193 or MetaCyc_GHRE_1192_MONOMER.
- H2O + Undecaprenyl diphosphate <-> H(+) + ditrans,octacis-undecaprenyl phosphate + phosphate in the intracellular. undecaprenyl-diphosphate phosphohydrolase (EC 3.6.1.27), encoded by SULAZ_0950 or MetaCyc_GHRE_790_MONOMER or MetaCyc_GHRE_949_MONOMER.
- undecaprenyldiphosphonato-N-acetylmuramoyl-L-alanyl-D-gamma-glutamyl-L-lysyl-D-alanyl-D-alanine + UMP(2-) <-> UDP-N-acetyl-alpha-D-muramoyl-L-alanyl-gamma-D-glutamyl-L-lysyl-D-alanyl-D-alanine + ditrans,octacis-undecaprenyl phosphate in the intracellular. UDPMurAc(oyl-L-Ala-D-gamma-Glu-L-Lys-D-Ala-D-Ala):undecaprenyl-phosphate phospho-N-acetylmuramoyl-pentapeptide-transferase (EC 2.7.8.13), encoded by SULAZ_1491.
- UDP-N-acetylmuramoyl-L-alanyl-D-glutamyl-6-carboxy-L-lysyl-D-alanyl-D-alanine + ditrans,octacis-undecaprenyl phosphate <-> N-acetylmuramoyl-L-alanyl-D-glutamyl-meso-2,6-diaminopimelyl-D-alanyl-D-alanine-diphosphoundecaprenol + UMP(2-) in the intracellular. UDP-N-acetylmuramoyl-L-alanyl-gamma-D-glutamyl-meso-2,6-diaminopimeloyl-D-alanyl-D-alanine:undecaprenyl-phosphate phospho-N-acetylmuramoyl-pentapeptide-transferase (EC 2.7.8.13), encoded by SULAZ_1491 or MetaCyc_GHRE_1487_MONOMER.
- H(+) + N-acetylmuramoyl-L-alanyl-D-glutamyl-meso-2,6-diaminopimelyl-D-alanyl-D-alanine-diphosphoundecaprenyl-N-acetylglucosamine + UDP <-> N-acetylmuramoyl-L-alanyl-D-glutamyl-meso-2,6-diaminopimelyl-D-alanyl-D-alanine-diphosphoundecaprenol + UDP-N-acetyl-alpha-D-glucosamine(2-) in the intracellular. UDP-N-acetyl-D-glucosamine:undecaprenyl-diphospho-N-acetylmuramoyl-L-alanyl-gamma-D-glutamyl-meso-2,6-diaminopimeloyl-D-alanyl-D-alanine 4-beta-N-acetylglucosaminlytransferase (EC 2.4.1.227), encoded by SULAZ_1391 or MetaCyc_GHRE_1388_MONOMER.
- UDP-N-acetyl-alpha-D-glucosamine(2-) + phosphoenolpyruvate <-> UDP-N-acetyl-3-O-(1-carboxylatovinyl)-alpha-D-glucosamine + phosphate in the intracellular. Phosphoenolpyruvate:UDP-N-acetyl-D-glucosamine 1-carboxyvinyl-transferase (EC 2.5.1.7), encoded by SULAZ_1037 or MetaCyc_GHRE_1036_MONOMER.
- H(+) + undecaprenyldiphosphonato-N-acetyl-(N-acetylglucosaminyl)muramoyl-L-alanyl-gamma-D-glutamyl-L-lysyl-D-alanyl-D-alanine + UDP <-> undecaprenyldiphosphonato-N-acetylmuramoyl-L-alanyl-D-gamma-glutamyl-L-lysyl-D-alanyl-D-alanine + UDP-N-acetyl-alpha-D-glucosamine(2-) in the intracellular. UDP-N-acetyl-D-glucosamine:N-acetyl-alpha-D-muramyl(oyl-L-Ala-gamma-D-Glu-L-Lys-D-Ala-D-Ala)-diphosphoundecaprenol 4-beta-N-acetylglucosaminlytransferase (EC 2.4.1.227), encoded by SULAZ_1391 or MetaCyc_GHRE_1388_MONOMER.

Genes: SULAZ_0210, MetaCyc_GHRE_208_MONOMER, SULAZ_0817, MetaCyc_GHRE_815_MONOMER, SULAZ_1581, MetaCyc_GHRE_1578_MONOMER, SULAZ_1389, MetaCyc_GHRE_1386_MONOMER, SULAZ_1192, MetaCyc_GHRE_1191_MONOMER, SULAZ_1037, MetaCyc_GHRE_1036_MONOMER, SULAZ_1193, MetaCyc_GHRE_1192_MONOMER, SULAZ_0950, MetaCyc_GHRE_790_MONOMER, MetaCyc_GHRE_949_MONOMER, SULAZ_1391, MetaCyc_GHRE_1388_MONOMER, SULAZ_1491, MetaCyc_GHRE_1487_MONOMER

Subsystem: Peptidoglycan biosynthesis